Carbon metabolism - Amphritea japonica
KEGG pathway ajp01200
Organism: Amphritea japonica (Prokaryotes > Bacteria > other Gammaproteobacteria > Amphritea)
Derived from the reference map by orthology, which does not show that the pathway is active here.
Class: Pathway map

Carbon metabolism is the most basic aspect of life. This map presents an overall view of central carbon metabolism, where the number of carbons is shown for each compound denoted by a circle, excluding a cofactor (CoA, CoM, THF, or THMPT) that is replaced by an asterisk. The map contains carbon utilization pathways of glycolysis (map00010), pentose phosphate pathway (map00030), and citrate cycle (map00020), and six known carbon fixation pathways (map00710 and map00720) as well as some pathways of methane metabolism (map00680). The six carbon fixation pathways are: (1) reductive pentose phosphate cycle (Calvin cycle) in plants and cyanobacteria that perform oxygenic photosynthesis, (2) reductive citrate cycle in photosynthetic green sulfur bacteria and some chemolithoautotrophs, (3) 3-hydroxypropionate bi-cycle in photosynthetic green nonsulfur bacteria, two variants of 4-hydroxybutyrate pathways in Crenarchaeota called (4) hydroxypropionate-hydroxybutyrate cycle and (5) dicarboxylate-hydroxybutyrate cycle, and (6) reductive acetyl-CoA pathway in methanogenic bacteria.

Citrate cycle (TCA cycle, Krebs cycle) (module M00009, complete in this genome)
1) Acetyl-CoA + Oxaloacetate <=> Citrate. Citrate + CoA <=> Acetyl-CoA + H2O + Oxaloacetate (R00351, EC 2.3.3.1, 2.3.3.5). Catalysed by citrate synthase: gltA (AMJAP_1378); 2-methylcitrate synthase: prpC (AMJAP_1737).
2) Citrate => Isocitrate. Citrate <=> cis-Aconitate + H2O (R01325, EC 4.2.1.3). Catalysed by aconitate hydratase: AMJAP_1772; aconitate hydratase 2 / 2-methylisocitrate dehydratase: acnB (AMJAP_1771). Then: Isocitrate <=> cis-Aconitate + H2O (R01900, EC 4.2.1.3). Catalysed by aconitate hydratase: AMJAP_1772; aconitate hydratase 2 / 2-methylisocitrate dehydratase: acnB. Alternatively: Citrate <=> Isocitrate (R01324, EC 4.2.1.3). Catalysed by aconitate hydratase: AMJAP_1772; aconitate hydratase 2 / 2-methylisocitrate dehydratase: acnB.
3) Isocitrate => 2-Oxoglutarate. Isocitrate + NADP+ <=> Oxalosuccinate + NADPH + H+ (R01899, EC 1.1.1.42). Catalysed by isocitrate dehydrogenase: icd (AMJAP_1762). Then: Oxalosuccinate <=> 2-Oxoglutarate + CO2 (R00268, EC 1.1.1.42). Catalysed by isocitrate dehydrogenase: icd. Alternatively: Isocitrate + NADP+ <=> 2-Oxoglutarate + CO2 + NADPH + H+ (R00267, EC 1.1.1.42). Catalysed by isocitrate dehydrogenase: icd.
4) 2-Oxoglutarate + Enzyme N6-(lipoyl)lysine => [Dihydrolipoyllysine-residue succinyltransferase] S-succinyldihydrolipoyllysine. 2-Oxoglutarate + Thiamin diphosphate <=> 3-Carboxy-1-hydroxypropyl-ThPP + CO2 (R00621, EC 1.2.4.2). Catalysed by 2-oxoglutarate dehydrogenase E1 component: sucA (AMJAP_1383). Then: 3-Carboxy-1-hydroxypropyl-ThPP + Enzyme N6-(lipoyl)lysine <=> [Dihydrolipoyllysine-residue succinyltransferase] S-succinyldihydrolipoyllysine + Thiamin diphosphate (R03316, EC 1.2.4.2). Catalysed by 2-oxoglutarate dehydrogenase E1 component: sucA. Alternatively: 2-Oxoglutarate + Enzyme N6-(lipoyl)lysine <=> [Dihydrolipoyllysine-residue succinyltransferase] S-succinyldihydrolipoyllysine + CO2 (R01700, EC 1.2.4.2). Catalysed by 2-oxoglutarate dehydrogenase E1 component: sucA.
5) [Dihydrolipoyllysine-residue succinyltransferase] S-succinyldihydrolipoyllysine => Succinyl-CoA + Enzyme N6-(dihydrolipoyl)lysine. Succinyl-CoA + Enzyme N6-(dihydrolipoyl)lysine <=> CoA + [Dihydrolipoyllysine-residue succinyltransferase] S-succinyldihydrolipoyllysine (R02570, EC 2.3.1.61). Catalysed by 2-oxoglutarate dehydrogenase E2 component (dihydrolipoamide succinyltransferase): sucB (AMJAP_1384).
6) Enzyme N6-(dihydrolipoyl)lysine => Enzyme N6-(lipoyl)lysine. Enzyme N6-(dihydrolipoyl)lysine + NAD+ <=> Enzyme N6-(lipoyl)lysine + NADH + H+ (R07618, EC 1.8.1.4). Catalysed by dihydrolipoyl dehydrogenase: lpd (AMJAP_1385).
7) Succinyl-CoA <=> Succinate. ATP + Succinate + CoA <=> ADP + Orthophosphate + Succinyl-CoA (R00405, EC 6.2.1.5). Catalysed by succinyl-CoA synthetase alpha subunit: sucD (AMJAP_1387); succinyl-CoA synthetase beta subunit: sucC (AMJAP_1386).
8) Succinate <=> Fumarate. Quinone + Succinate <=> Hydroquinone + Fumarate (R02164, EC 1.3.5.1). Catalysed by succinate dehydrogenase flavoprotein subunit: sdhA (AMJAP_1381); succinate dehydrogenase iron-sulfur subunit: sdhB (AMJAP_1382); succinate dehydrogenase cytochrome b subunit: sdhC (AMJAP_1379); succinate dehydrogenase membrane anchor subunit: sdhD (AMJAP_1380).
9) Fumarate <=> (S)-Malate. (S)-Malate <=> Fumarate + H2O (R01082, EC 4.2.1.2). Catalysed by fumarate hydratase, class I: fumA (AMJAP_2653).
10) (S)-Malate => Oxaloacetate. (S)-Malate + NAD+ <=> Oxaloacetate + NADH + H+ (R00342, EC 1.1.1.37). Catalysed by malate dehydrogenase: mdh (AMJAP_1623). Alternatively: (S)-Malate + Quinone <=> Oxaloacetate + Hydroquinone (R00361, EC 1.1.5.4). Catalysed by malate dehydrogenase (quinone): mqo (AMJAP_2000).

Methylcitrate cycle (module M00982, complete in this genome)
1) Oxaloacetate + Propanoyl-CoA <=> 2-Methylcitrate. 2-Methylcitrate + CoA <=> Propanoyl-CoA + Oxaloacetate + H2O (R00931, EC 2.3.3.5). Catalysed by 2-methylcitrate synthase: prpC.
2) 2-Methylcitrate => 2-Methyl-trans-aconitate. 2-Methylcitrate <=> 2-Methyl-trans-aconitate + H2O (R11263, EC 4.2.1.117). Catalysed by 2-methylcitrate dehydratase (2-methyl-trans-aconitate forming): AMJAP_1736.
3) 2-Methyl-trans-aconitate <=> (Z)-But-2-ene-1,2,3-tricarboxylate (R11264, EC 5.3.3.-). Catalysed by 2-methylaconitate isomerase: AMJAP_1735.
4) (Z)-But-2-ene-1,2,3-tricarboxylate <=> (2S,3R)-3-Hydroxybutane-1,2,3-tricarboxylate. (2S,3R)-3-Hydroxybutane-1,2,3-tricarboxylate <=> (Z)-But-2-ene-1,2,3-tricarboxylate + H2O (R04425, EC 4.2.1.99). Catalysed by aconitate hydratase 2 / 2-methylisocitrate dehydratase: acnB.
5) (2S,3R)-3-Hydroxybutane-1,2,3-tricarboxylate <=> Succinate. (2S,3R)-3-Hydroxybutane-1,2,3-tricarboxylate <=> Pyruvate + Succinate (R00409, EC 4.1.3.30). Catalysed by isocitrate/methylisocitrate lyase: AMJAP_1708, AMJAP_1710; methylisocitrate lyase: prpB (AMJAP_1738).
6) Succinate <=> Fumarate. Reaction R02164 (sdhA, sdhB, sdhC, sdhD), as in step 8 of module M00009.
7) Fumarate <=> (S)-Malate. Reaction R01082 (fumA), as in step 9 of module M00009.
8) (S)-Malate => Oxaloacetate. Reaction R00342 (mdh), as in step 10 of module M00009. Alternatively: Reaction R00361 (mqo), as in step 10 of module M00009.

Glycolysis, core module involving three-carbon compounds (module M00002, complete in this genome)
1) Glycerone phosphate <=> D-Glyceraldehyde 3-phosphate. D-Glyceraldehyde 3-phosphate <=> Glycerone phosphate (R01015, EC 5.3.1.1). Catalysed by triosephosphate isomerase (TIM): tpiA (AMJAP_3120).
2) D-Glyceraldehyde 3-phosphate <=> 3-Phospho-D-glyceroyl phosphate. D-Glyceraldehyde 3-phosphate + Orthophosphate + NAD+ <=> 3-Phospho-D-glyceroyl phosphate + NADH + H+ (R01061, EC 1.2.1.12). Catalysed by glyceraldehyde 3-phosphate dehydrogenase (phosphorylating): AMJAP_1483, AMJAP_1643.
3) 3-Phospho-D-glyceroyl phosphate <=> 3-Phospho-D-glycerate. ATP + 3-Phospho-D-glycerate <=> ADP + 3-Phospho-D-glyceroyl phosphate (R01512, EC 2.7.2.3). Catalysed by phosphoglycerate kinase: pgk (AMJAP_0257).
4) 3-Phospho-D-glycerate <=> 2-Phospho-D-glycerate. 2-Phospho-D-glycerate <=> 3-Phospho-D-glycerate (R01518, EC 5.4.2.12). Catalysed by 2,3-bisphosphoglycerate-independent phosphoglycerate mutase: gpmI (AMJAP_0800).
5) 2-Phospho-D-glycerate <=> Phosphoenolpyruvate. 2-Phospho-D-glycerate <=> Phosphoenolpyruvate + H2O (R00658, EC 4.2.1.11). Catalysed by enolase 1/2/3: eno (AMJAP_0491).
6) Phosphoenolpyruvate => Pyruvate. ATP + Pyruvate <=> ADP + Phosphoenolpyruvate (R00200, EC 2.7.1.40). Catalysed by pyruvate kinase: pyk (AMJAP_3279).

Pentose phosphate pathway, non-oxidative phase, fructose-6P => ribose-5P (module M00007, complete in this genome)
1) D-Fructose 6-phosphate + D-Glyceraldehyde 3-phosphate <=> D-Erythrose 4-phosphate + D-Xylulose 5-phosphate (R01067, EC 2.2.1.1). Catalysed by transketolase: tktA (AMJAP_0255).
2) D-Erythrose 4-phosphate + D-Fructose 6-phosphate <=> Sedoheptulose 7-phosphate + D-Glyceraldehyde 3-phosphate. Sedoheptulose 7-phosphate + D-Glyceraldehyde 3-phosphate <=> D-Erythrose 4-phosphate + D-Fructose 6-phosphate (R08575, EC 2.2.1.2). Catalysed by transaldolase: talA (AMJAP_2242).
3) Sedoheptulose 7-phosphate + D-Glyceraldehyde 3-phosphate <=> D-Ribose 5-phosphate + D-Xylulose 5-phosphate (R01641, EC 2.2.1.1). Catalysed by transketolase: tktA.
4) D-Xylulose 5-phosphate <=> D-Ribulose 5-phosphate. D-Ribulose 5-phosphate <=> D-Xylulose 5-phosphate (R01529, EC 5.1.3.1). Catalysed by ribulose-phosphate 3-epimerase: rpe (AMJAP_0654).
5) D-Ribulose 5-phosphate <=> D-Ribose 5-phosphate. D-Ribose 5-phosphate <=> D-Ribulose 5-phosphate (R01056, EC 5.3.1.6). Catalysed by ribose 5-phosphate isomerase A: rpiA (AMJAP_3263).

Glyoxylate cycle (module M00012, complete in this genome)
1) Acetyl-CoA + Oxaloacetate <=> Citrate. Reaction R00351 (gltA, prpC), as in step 1 of module M00009.
2) Citrate => cis-Aconitate. Reaction R01325 (AMJAP_1772, acnB), as in step 2 of module M00009.
3) cis-Aconitate => Isocitrate. Reaction R01900 (AMJAP_1772, acnB), as in step 2 of module M00009.
4) Isocitrate => Glyoxylate. Isocitrate <=> Succinate + Glyoxylate (R00479, EC 4.1.3.1). Catalysed by isocitrate/methylisocitrate lyase: AMJAP_1708, AMJAP_1710.
5) Acetyl-CoA + Glyoxylate <=> (S)-Malate. (S)-Malate + CoA <=> Acetyl-CoA + H2O + Glyoxylate (R00472, EC 2.3.3.9). Catalysed by malate synthase: aceB (AMJAP_0276).
6) (S)-Malate <=> Oxaloacetate. Reaction R00342 (mdh), as in step 10 of module M00009.

Glycine cleavage system (module M00621, complete in this genome)
1) Glycine + Lipoylprotein <=> [Protein]-S8-aminomethyldihydrolipoyllysine + CO2 (R03425, EC 1.4.4.2). Catalysed by glycine cleavage system P protein (glycine dehydrogenase): AMJAP_2286, AMJAP_2550.
2) [Protein]-S8-aminomethyldihydrolipoyllysine + Tetrahydrofolate <=> Dihydrolipoylprotein + 5,10-Methylenetetrahydrofolate + Ammonia (R04125, EC 2.1.2.10). Catalysed by glycine cleavage system T protein (aminomethyltransferase): AMJAP_2292, AMJAP_3229.
3) Dihydrolipoylprotein => Lipoylprotein. Dihydrolipoylprotein + NAD+ <=> Lipoylprotein + NADH + H+ (R03815, EC 1.8.1.4). Catalysed by dihydrolipoyl dehydrogenase: lpd.
4) From the substrate of step 2: Glycine + Tetrahydrofolate => Ammonia + 5,10-Methylenetetrahydrofolate. Glycine + Tetrahydrofolate + NAD+ <=> 5,10-Methylenetetrahydrofolate + Ammonia + CO2 + NADH + H+ (R01221, EC 1.4.1.27). Catalysed by glycine cleavage system P protein (glycine dehydrogenase): AMJAP_2286, AMJAP_2550; dihydrolipoyl dehydrogenase: lpd; glycine cleavage system T protein (aminomethyltransferase): AMJAP_2292, AMJAP_3229; glycine cleavage system H protein: AMJAP_2287, AMJAP_3228.

Serine biosynthesis, glycerate-3P => serine (module M00020, complete in this genome)
1) 3-Phospho-D-glycerate => 3-Phosphonooxypyruvate. 3-Phospho-D-glycerate + NAD+ <=> 3-Phosphonooxypyruvate + NADH + H+ (R01513, EC 1.1.1.95). Catalysed by D-3-phosphoglycerate dehydrogenase / 2-oxoglutarate reductase: serA (AMJAP_0281).
2) 3-Phosphonooxypyruvate => O-Phospho-L-serine. O-Phospho-L-serine + 2-Oxoglutarate <=> 3-Phosphonooxypyruvate + L-Glutamate (R04173, EC 2.6.1.52). Catalysed by phosphoserine aminotransferase: serC (AMJAP_0778).
3) O-Phospho-L-serine => L-Serine. O-Phospho-L-serine + H2O <=> L-Serine + Orthophosphate (R00582, EC 3.1.3.3). Catalysed by phosphoserine phosphatase: serB (AMJAP_2949); phosphoserine / homoserine phosphotransferase: thrH (AMJAP_1750).

Pyruvate oxidation, pyruvate => acetyl-CoA (module M00307, complete in this genome)
1) Pyruvate + Thiamin diphosphate => 2-(alpha-Hydroxyethyl)thiamine diphosphate. Pyruvate + Thiamin diphosphate <=> 2-(alpha-Hydroxyethyl)thiamine diphosphate + CO2 (R00014, EC 1.2.4.1). Catalysed by pyruvate dehydrogenase E1 component: aceE (AMJAP_0843).
2) 2-(alpha-Hydroxyethyl)thiamine diphosphate + Enzyme N6-(lipoyl)lysine <=> [Dihydrolipoyllysine-residue acetyltransferase] S-acetyldihydrolipoyllysine + Thiamin diphosphate (R03270, EC 1.2.4.1). Catalysed by pyruvate dehydrogenase E1 component: aceE.
3) [Dihydrolipoyllysine-residue acetyltransferase] S-acetyldihydrolipoyllysine => Acetyl-CoA + Enzyme N6-(dihydrolipoyl)lysine. Acetyl-CoA + Enzyme N6-(dihydrolipoyl)lysine <=> CoA + [Dihydrolipoyllysine-residue acetyltransferase] S-acetyldihydrolipoyllysine (R02569, EC 2.3.1.12). Catalysed by pyruvate dehydrogenase E2 component (dihydrolipoyllysine-residue acetyltransferase): AMJAP_0844.
- Alternative to steps 1-3: Pyruvate => Acetyl-CoA. Pyruvate + CoA + NAD+ <=> Acetyl-CoA + CO2 + NADH + H+ (R00209, EC 1.2.1.104). Catalysed by pyruvate dehydrogenase E1 component: aceE; dihydrolipoyl dehydrogenase: lpd; pyruvate dehydrogenase E2 component (dihydrolipoyllysine-residue acetyltransferase): AMJAP_0844. Alternatively: 2 Reduced ferredoxin + Acetyl-CoA + CO2 + 2 H+ <=> 2 Oxidized ferredoxin + Pyruvate + CoA (R01196, EC 1.2.7.1). Catalysed by pyruvate-ferredoxin/flavodoxin oxidoreductase: nifJ (AMJAP_1720). Alternatively: Pyruvate + CoA + Oxidized flavodoxin <=> Acetyl-CoA + CO2 + Reduced flavodoxin (R10866, EC 1.2.8.1). Catalysed by pyruvate-ferredoxin/flavodoxin oxidoreductase: nifJ.
4) Enzyme N6-(dihydrolipoyl)lysine => Enzyme N6-(lipoyl)lysine. Reaction R07618 (lpd), as in step 6 of module M00009.

Cysteine biosynthesis, serine => cysteine (module M00021, complete in this genome)
1) L-Serine => O-Acetyl-L-serine. L-Serine + Acetyl-CoA <=> O-Acetyl-L-serine + CoA (R00586, EC 2.3.1.30). Catalysed by serine O-acetyltransferase: cysE (AMJAP_0360).
2) O-Acetyl-L-serine + Hydrogen sulfide => L-Cysteine. O-Acetyl-L-serine + Hydrogen sulfide <=> L-Cysteine + Acetate (R00897, EC 2.5.1.47). Catalysed by cysteine synthase: AMJAP_0953, AMJAP_2078.

Phosphate acetyltransferase-acetate kinase pathway, acetyl-CoA => acetate (module M00579, complete in this genome)
1) Acetyl-CoA <=> Acetyl phosphate. Acetyl-CoA + Orthophosphate <=> CoA + Acetyl phosphate (R00230, EC 2.3.1.8). Catalysed by phosphate acetyltransferase: AMJAP_2760; phosphate acetyltransferase: AMJAP_2149.
2) Acetyl phosphate <=> Acetate. ATP + Acetate <=> ADP + Acetyl phosphate (R00315, EC 2.7.2.1). Catalysed by acetate kinase: ackA (AMJAP_2761).

Reductive pentose phosphate cycle (Calvin cycle) (module M00165, partly present)
1) CO2 + D-Ribulose 1,5-bisphosphate => 3-Phospho-D-glycerate. Reaction R00024. No gene is listed for this step.
2) 3-Phospho-D-glycerate <=> 3-Phospho-D-glyceroyl phosphate. Reaction R01512 (pgk), as in step 3 of module M00002.
3) 3-Phospho-D-glyceroyl phosphate <=> D-Glyceraldehyde 3-phosphate. Reaction R01061 (AMJAP_1483, AMJAP_1643), as in step 2 of module M00002.
4) D-Glyceraldehyde 3-phosphate <=> Glycerone phosphate. Reaction R01015 (tpiA), as in step 1 of module M00002.
5) D-Glyceraldehyde 3-phosphate + Glycerone phosphate <=> D-Fructose 1,6-bisphosphate. D-Fructose 1,6-bisphosphate <=> Glycerone phosphate + D-Glyceraldehyde 3-phosphate (R01068, EC 4.1.2.13). Catalysed by fructose-bisphosphate aldolase, class II: fbaA (AMJAP_0258).
6) D-Fructose 1,6-bisphosphate => D-Fructose 6-phosphate. D-Fructose 1,6-bisphosphate + H2O <=> D-Fructose 6-phosphate + Orthophosphate (R00762, EC 3.1.3.11). Catalysed by fructose-1,6-bisphosphatase I: fbp (AMJAP_2725).
7) D-Fructose 6-phosphate + D-Glyceraldehyde 3-phosphate <=> D-Erythrose 4-phosphate + D-Xylulose 5-phosphate. Reaction R01067 (tktA), as in step 1 of module M00007.
8) D-Erythrose 4-phosphate + Glycerone phosphate => Sedoheptulose 1,7-bisphosphate. Sedoheptulose 1,7-bisphosphate <=> Glycerone phosphate + D-Erythrose 4-phosphate (R01829, EC 4.1.2.13). Catalysed by fructose-bisphosphate aldolase, class II: fbaA.
9) From the product of step 7: D-Erythrose 4-phosphate + D-Fructose 6-phosphate <=> Sedoheptulose 7-phosphate + D-Glyceraldehyde 3-phosphate. Reaction R08575 (talA), as in step 2 of module M00007.
10) From the product of step 8: Sedoheptulose 1,7-bisphosphate => Sedoheptulose 7-phosphate. Reaction R01845. No gene is listed for this step.
11) Sedoheptulose 7-phosphate + D-Glyceraldehyde 3-phosphate <=> D-Ribose 5-phosphate + D-Xylulose 5-phosphate. Reaction R01641 (tktA), as in step 3 of module M00007.
12) D-Ribose 5-phosphate <=> D-Ribulose 5-phosphate. Reaction R01056 (rpiA), as in step 5 of module M00007.
13) From the product of step 11: D-Xylulose 5-phosphate <=> D-Ribulose 5-phosphate. Reaction R01529 (rpe), as in step 4 of module M00007.
14) D-Ribulose 5-phosphate => D-Ribulose 1,5-bisphosphate. Reaction R01523. No gene is listed for this step.

Glycolysis (Embden-Meyerhof pathway), glucose => pyruvate (module M00001, partly present)
1) alpha-D-Glucose => alpha-D-Glucose 6-phosphate. Reaction R01786 or R02189 or R09085. No gene is listed for this step.
2) alpha-D-Glucose 6-phosphate <=> D-Fructose 6-phosphate (R13199, EC 5.3.1.9). Catalysed by glucose-6-phosphate isomerase: pgi (AMJAP_0872).
3) D-Fructose 6-phosphate => D-Fructose 1,6-bisphosphate. ATP + D-Fructose 6-phosphate <=> ADP + D-Fructose 1,6-bisphosphate (R00756, EC 2.7.1.11). Catalysed by 6-phosphofructokinase 1: pfkA (AMJAP_0827).
4) D-Fructose 1,6-bisphosphate <=> Glycerone phosphate + D-Glyceraldehyde 3-phosphate. Reaction R01068 (fbaA), as in step 5 of module M00165.
5) Glycerone phosphate <=> D-Glyceraldehyde 3-phosphate. Reaction R01015 (tpiA), as in step 1 of module M00002.
6) D-Glyceraldehyde 3-phosphate <=> 3-Phospho-D-glyceroyl phosphate. Reaction R01061 (AMJAP_1483, AMJAP_1643), as in step 2 of module M00002.
7) 3-Phospho-D-glyceroyl phosphate <=> 3-Phospho-D-glycerate. Reaction R01512 (pgk), as in step 3 of module M00002.
8) 3-Phospho-D-glycerate <=> 2-Phospho-D-glycerate. Reaction R01518 (gpmI), as in step 4 of module M00002.
9) 2-Phospho-D-glycerate <=> Phosphoenolpyruvate. Reaction R00658 (eno), as in step 5 of module M00002.
10) Phosphoenolpyruvate => Pyruvate. Reaction R00200 (pyk), as in step 6 of module M00002.

Reductive citrate cycle (Arnon-Buchanan cycle) (module M00173, partly present)
1) Acetyl-CoA <=> Pyruvate. Reaction R01196 (nifJ), as in the alternative to steps 1-3 of module M00307. Alternatively: Reaction R10866 (nifJ), as in the alternative to steps 1-3 of module M00307.
2) Pyruvate => Phosphoenolpyruvate. ATP + Pyruvate + H2O <=> AMP + Phosphoenolpyruvate + Orthophosphate (R00199, EC 2.7.9.2). Catalysed by pyruvate, water dikinase: pps (AMJAP_1577).
3) Phosphoenolpyruvate => Oxaloacetate. Orthophosphate + Oxaloacetate <=> H2O + Phosphoenolpyruvate + CO2 (R00345, EC 4.1.1.31). Catalysed by phosphoenolpyruvate carboxylase: ppc (AMJAP_2771).
4) Oxaloacetate <=> (S)-Malate. Reaction R00342 (mdh), as in step 10 of module M00009.
5) (S)-Malate <=> Fumarate. Reaction R01082 (fumA), as in step 9 of module M00009.
6) Fumarate <=> Succinate. Reaction R02164 (sdhA, sdhB, sdhC, sdhD), as in step 8 of module M00009.
7) Succinate <=> Succinyl-CoA. Reaction R00405 (sucD, sucC), as in step 7 of module M00009.
8) Succinyl-CoA <=> 2-Oxoglutarate. Reaction R01197. No gene is listed for this step.
9) 2-Oxoglutarate <=> Isocitrate. Reaction R00267 (icd), as in step 3 of module M00009.
10) Isocitrate => cis-Aconitate. Reaction R01900 (AMJAP_1772, acnB), as in step 2 of module M00009.
11) cis-Aconitate => Citrate. Reaction R01325 (AMJAP_1772, acnB), as in step 2 of module M00009.
12) Citrate => (3S)-Citryl-CoA. Reaction R01322. No gene is listed for this step.
13) (3S)-Citryl-CoA => Oxaloacetate + Acetyl-CoA. Reaction R00354. No gene is listed for this step.

Photorespiration (module M00532, partly present)
1) D-Ribulose 1,5-bisphosphate => 2-Phosphoglycolate + 3-Phospho-D-glycerate. Reaction R03140. No gene is listed for this step.
2) 2-Phosphoglycolate => Glycolate. Reaction R01334. No gene is listed for this step.
3) Glycolate + Oxygen => Glyoxylate + Hydrogen peroxide. Reaction R00475. No gene is listed for this step.
4) Hydrogen peroxide => Oxygen. 2 Hydrogen peroxide <=> Oxygen + 2 H2O (R00009, EC 1.11.1.6). Catalysed by catalase: katE (AMJAP_1672).
5) From the product of step 3: Glyoxylate + L-Glutamate => 2-Oxoglutarate + Glycine. Glycine + 2-Oxoglutarate <=> Glyoxylate + L-Glutamate (R00372, EC 2.6.1.44). Catalysed by alanine-glyoxylate transaminase / serine-glyoxylate transaminase / serine-pyruvate transaminase: AMJAP_1636.
- Alternative to step 5: Glyoxylate => Glycine. L-Alanine + Glyoxylate <=> Pyruvate + Glycine (R00369, EC 2.6.1.44). Catalysed by alanine-glyoxylate transaminase / serine-glyoxylate transaminase / serine-pyruvate transaminase: AMJAP_1636.
6) Glycine => L-Serine. 5,10-Methylenetetrahydrofolate + Glycine + H2O <=> Tetrahydrofolate + L-Serine (R00945, EC 2.1.2.1). Catalysed by glycine hydroxymethyltransferase: AMJAP_0314, AMJAP_2288, AMJAP_2411.
7) L-Serine + Glyoxylate <=> Hydroxypyruvate + Glycine (R00588, EC 2.6.1.45). Catalysed by alanine-glyoxylate transaminase / serine-glyoxylate transaminase / serine-pyruvate transaminase: AMJAP_1636.
8) Hydroxypyruvate => D-Glycerate. D-Glycerate + NAD+ <=> Hydroxypyruvate + NADH + H+ (R01388, EC 1.1.1.29). Catalysed by glycerate dehydrogenase: hprA (AMJAP_1448).
9) D-Glycerate => 3-Phospho-D-glycerate. ATP + D-Glycerate <=> ADP + 3-Phospho-D-glycerate (R01514, EC 2.7.1.31). Catalysed by D-glycerate 3-kinase: AMJAP_2879.
10) From the product of step 7: Glycine => Ammonia. Reaction R01221 (AMJAP_2286, AMJAP_2550, lpd, AMJAP_2292, AMJAP_3229, AMJAP_2287, AMJAP_3228), as in step 4 of module M00621.

Further reactions
- Acetyl-CoA => Malonyl-CoA. ATP + Acetyl-CoA + HCO3- <=> ADP + Orthophosphate + Malonyl-CoA (R00742, EC 6.4.1.2). Catalysed by acetyl-CoA carboxylase, biotin carboxylase subunit: accC (AMJAP_2742); acetyl-CoA carboxylase carboxyl transferase subunit alpha: accA (AMJAP_0488); acetyl-CoA carboxylase carboxyl transferase subunit beta: accD (AMJAP_1790); acetyl-CoA carboxylase biotin carboxyl carrier protein: accB (AMJAP_2741).
- 3-Hydroxypropionyl-CoA => Propenoyl-CoA. 3-Hydroxypropionyl-CoA <=> Propenoyl-CoA + H2O (R03045, EC 4.2.1.17). Catalysed by 3-hydroxyacyl-CoA dehydrogenase / enoyl-CoA hydratase / 3-hydroxybutyryl-CoA epimerase / enoyl-CoA isomerase: AMJAP_2532, AMJAP_2913.
- Crotonoyl-CoA <=> (S)-3-Hydroxybutanoyl-CoA. (S)-3-Hydroxybutanoyl-CoA <=> Crotonoyl-CoA + H2O (R03026, EC 4.2.1.17). Catalysed by 3-hydroxyacyl-CoA dehydrogenase / enoyl-CoA hydratase / 3-hydroxybutyryl-CoA epimerase / enoyl-CoA isomerase: AMJAP_2532, AMJAP_2913.
- (S)-3-Hydroxybutanoyl-CoA <=> Acetoacetyl-CoA. (S)-3-Hydroxybutanoyl-CoA + NAD+ <=> Acetoacetyl-CoA + NADH + H+ (R01975, EC 1.1.1.35). Catalysed by 3-hydroxyacyl-CoA dehydrogenase / enoyl-CoA hydratase / 3-hydroxybutyryl-CoA epimerase / enoyl-CoA isomerase: AMJAP_2532, AMJAP_2913.
- Acetoacetyl-CoA <=> Acetyl-CoA. 2 Acetyl-CoA <=> CoA + Acetoacetyl-CoA (R00238, EC 2.3.1.9). Catalysed by acetyl-CoA C-acetyltransferase: AMJAP_0179, AMJAP_2023, AMJAP_2251, AMJAP_2534, AMJAP_3103.
- Acetoacetyl-CoA <=> (R)-3-Hydroxybutanoyl-CoA. (R)-3-Hydroxybutanoyl-CoA + NADP+ <=> Acetoacetyl-CoA + NADPH + H+ (R01977, EC 1.1.1.36). Catalysed by acetoacetyl-CoA reductase: AMJAP_0226, AMJAP_0937.
- (R)-3-Hydroxybutanoyl-CoA <=> Crotonoyl-CoA. (R)-3-Hydroxybutanoyl-CoA <=> Crotonoyl-CoA + H2O (R03027, EC 4.2.1.55). Catalysed by 3-hydroxybutyryl-CoA dehydratase: AMJAP_0228, AMJAP_1906.
- Acetate => Acetyl-CoA. ATP + Acetate + CoA <=> AMP + Diphosphate + Acetyl-CoA (R00235, EC 6.2.1.1). Catalysed by acetyl-CoA synthetase: AMJAP_0182, AMJAP_0562, AMJAP_1429.
- Formate + Tetrahydrofolate => 10-Formyltetrahydrofolate. Tetrahydrofolate + Formate + ATP <=> ADP + Orthophosphate + 10-Formyltetrahydrofolate (R00943, EC 6.3.4.3). Catalysed by formate--tetrahydrofolate ligase: fhs (AMJAP_0084).
- 10-Formyltetrahydrofolate => 5,10-Methenyltetrahydrofolate. 5,10-Methenyltetrahydrofolate + H2O <=> 10-Formyltetrahydrofolate + H+ (R01655, EC 3.5.4.9). Catalysed by methylenetetrahydrofolate dehydrogenase (NADP+) / methenyltetrahydrofolate cyclohydrolase: AMJAP_1557, AMJAP_2491.
- 5,10-Methenyltetrahydrofolate => 5,10-Methylenetetrahydrofolate. 5,10-Methylenetetrahydrofolate + NADP+ <=> 5,10-Methenyltetrahydrofolate + NADPH (R01220, EC 1.5.1.5). Catalysed by methylenetetrahydrofolate dehydrogenase (NADP+) / methenyltetrahydrofolate cyclohydrolase: AMJAP_1557, AMJAP_2491.
- 3-Oxopropanoate => Acetyl-CoA. 3-Oxopropanoate + CoA + NAD+ <=> Acetyl-CoA + CO2 + NADH + H+ (R00705, EC 1.2.1.18, 1.2.1.27). Catalysed by malonate-semialdehyde dehydrogenase (acetylating) / methylmalonate-semialdehyde dehydrogenase: AMJAP_2010, AMJAP_2107.
- 3-Oxopropanoate => Acetyl-CoA. 3-Oxopropanoate + CoA + NADP+ <=> Acetyl-CoA + CO2 + NADPH + H+ (R00706, EC 1.2.1.18). Catalysed by malonate-semialdehyde dehydrogenase (acetylating) / methylmalonate-semialdehyde dehydrogenase: AMJAP_2010, AMJAP_2107.
- Oxaloacetate => Phosphoenolpyruvate. ATP + Oxaloacetate <=> ADP + Phosphoenolpyruvate + CO2 (R00341, EC 4.1.1.49). Catalysed by phosphoenolpyruvate carboxykinase (ATP): pckA (AMJAP_3250).
- (S)-Malate <=> Pyruvate + CO2. (S)-Malate + NADP+ <=> Pyruvate + CO2 + NADPH + H+ (R00216, EC 1.1.1.40). Catalysed by malate dehydrogenase (oxaloacetate-decarboxylating)(NADP+): maeB (AMJAP_0296).
- D-Ribose 5-phosphate <=> 5-Phospho-alpha-D-ribose 1-diphosphate. ATP + D-Ribose 5-phosphate <=> AMP + 5-Phospho-alpha-D-ribose 1-diphosphate (R01049, EC 2.7.6.1). Catalysed by ribose-phosphate pyrophosphokinase: AMJAP_2644, AMJAP_2942.
- Crotonoyl-CoA => Butanoyl-CoA. Butanoyl-CoA + NAD+ <=> Crotonoyl-CoA + NADH + H+ (R01171, EC 1.3.1.44). Catalysed by enoyl-[acyl-carrier protein] reductase / trans-2-enoyl-CoA reductase (NAD+): fabV (AMJAP_2002).
- (S)-3-Hydroxybutanoyl-CoA <=> Acetoacetyl-CoA. (S)-3-Hydroxybutanoyl-CoA + NADP+ <=> Acetoacetyl-CoA + NADPH + H+ (R01976, EC 1.1.1.157). Catalysed by 3-hydroxybutyryl-CoA dehydrogenase: AMJAP_2208, AMJAP_2735.
- 2-Oxoglutarate => Succinyl-CoA. 2-Oxoglutarate + CoA + NAD+ <=> Succinyl-CoA + CO2 + NADH + H+ (R08549, EC 1.2.1.105). Catalysed by 2-oxoglutarate dehydrogenase E1 component: sucA; dihydrolipoyl dehydrogenase: lpd; 2-oxoglutarate dehydrogenase E2 component (dihydrolipoamide succinyltransferase): sucB.
- alpha-D-Glucose 6-phosphate <=> beta-D-Fructose 6-phosphate (R02740, EC 5.3.1.9). Catalysed by glucose-6-phosphate isomerase: pgi.
- L-Serine => Ammonia + Pyruvate. L-Serine <=> Pyruvate + Ammonia (R00220, EC 4.3.1.17, 4.3.1.19). Catalysed by L-serine dehydratase: AMJAP_2289, AMJAP_2405; threonine dehydratase: ilvA (AMJAP_3264).
- Formate => CO2. Formate + NAD+ <=> H+ + CO2 + NADH (R00519, EC 1.17.1.9). Catalysed by formate dehydrogenase major subunit: AMJAP_2366; formate dehydrogenase iron-sulfur subunit: AMJAP_2365; formate dehydrogenase subunit delta: fdsD (AMJAP_2368); formate dehydrogenase subunit gamma: AMJAP_2364.
- Formaldehyde => Formate. S-Formylglutathione + H2O <=> Formate + Glutathione (R00527, EC 3.1.2.12). Catalysed by S-formylglutathione hydrolase: frmB (AMJAP_3014).
- Formaldehyde => Formate. Formaldehyde + NAD+ + H2O <=> Formate + NADH + H+ (R00604, EC 1.2.1.46). Catalysed by glutathione-independent formaldehyde dehydrogenase: fdhA (AMJAP_2381).
- Formaldehyde => Formate. S-(Hydroxymethyl)glutathione + NAD+ <=> S-Formylglutathione + NADH + H+ (R06983, EC 1.1.1.284). Catalysed by S-(hydroxymethyl)glutathione dehydrogenase / alcohol dehydrogenase: frmA (AMJAP_3015).

Modules complete in this genome
- Serine biosynthesis, glycerate-3P => serine (M00020)
- Cysteine biosynthesis, serine => cysteine (M00021)
- Citrate cycle, first carbon oxidation, oxaloacetate => 2-oxoglutarate (M00010)
- Citrate cycle, second carbon oxidation, 2-oxoglutarate => oxaloacetate (M00011)
- Glyoxylate cycle (M00012)
- Glycolysis, core module involving three-carbon compounds (M00002)
- PRPP biosynthesis, ribose-5P => PRPP (M00005)
- Pentose phosphate pathway, non-oxidative phase, fructose-6P => ribose-5P (M00007)
- Citrate cycle (TCA cycle, Krebs cycle) (M00009)
- Glycine cleavage system (M00621)
- Phosphate acetyltransferase-acetate kinase pathway, acetyl-CoA => acetate (M00579)
- CAM (Crassulacean acid metabolism), dark (M00168)
- Pyruvate oxidation, pyruvate => acetyl-CoA (M00307)
- Methylcitrate cycle (M00982)
